AGORA2 Acinetobacter haemolyticus TG21157: NAD metabolism
Organism: Acinetobacter haemolyticus TG21157
19 reactions and 26 genes.

reaction | equation | compartment | EC | gene rule | PMID
L-aspartate oxidase | L-aspartate + H2O + O2 -> Hydrogen peroxide + Ammonium + Oxaloacetate | cytosol | 1.4.3.16 | WP_008941799.1 or B795_RS0101785 | -
L-aspartate oxidase | L-aspartate + NAD+ -> 2 H+ + Iminoaspartate + NADH | cytosol | 1.4.3.16 | WP_005089819.1 | -
quinolinate synthase | Dihydroxyacetone phosphate + Iminoaspartate -> 2 H2O + phosphate + quinolinate(2-) | cytosol | 4.1.99.- | 1221299.3.1930.peg | -
Nicotinate-Nucleotide Diphosphorylase (Carboxylating) | 2 H+ + 5-Phospho-alpha-D-ribose 1-diphosphate + quinolinate(2-) -> CO2 + Nicotinate D-ribonucleotide + Diphosphate | cytosol | 2.4.2.19 | 1221299.3.1577.peg | -
Nicotinate-Nucleotide Adenylyltransferase | ATP + H+ + Nicotinate D-ribonucleotide -> Deamino-NAD+ + Diphosphate | cytosol | 2.7.7.1, 2.7.7.18 | 1221299.3.2695_6.peg | -
NAD synthase (nh3) | ATP + Deamino-NAD+ + Ammonium -> AMP + H+ + NAD+ + Diphosphate | cytosol | 6.3.1.5, 6.3.5.1 | 1221299.3.2951.peg | -
NAD Synthase (Glutamine-Hydrolysing) | ATP + Deamino-NAD+ + L-glutamine + H2O -> AMP + L-glutamate + H+ + NAD+ + Diphosphate | cytosol | 6.3.5.1 | B795_RS0115265 or WP_008941769.1 | -
Nicotinate-nucleotide dimethylbenzimidazole phosphoribosyltransferase | 5,6-Dimethylbenzimidazole + Nicotinate D-ribonucleotide -> N1-(5-Phospho-alpha-D-ribosyl)-5,6-dimethylbenzimidazole + H+ + Nicotinate | cytosol | 2.4.2.21 | WP_026056320.1 or B795_RS0109255 | -
NAPRTase | H+ + Nicotinate + 5-Phospho-alpha-D-ribose 1-diphosphate -> Nicotinate D-ribonucleotide + Diphosphate | cytosol | 2.4.2.11 | B795_RS0100225 or WP_008942107.1 | -
L-aspartate oxidase | L-aspartate + Fumarate -> H+ + Iminoaspartate + Succinate | cytosol | 1.4.3.16 | - | -
L-aspartate oxidase | L-aspartate + O2 -> Hydrogen peroxide + H+ + Iminoaspartate | cytosol | 1.4.3.16 | 1221299.3.345.peg | -
L-aspartate:nad[c]P+ oxidoreductase (deaminating) | L-aspartate + NADP+ -> 2 H+ + Iminoaspartate + NADPH | cytosol | 1.4.1.21 | WP_005089819.1 | -
NAD Kinase | ATP + NAD+ -> ADP + H+ + NADP+ | cytosol | 2.7.1.23 | B795_RS0114920 | -
NAD kinase (dTTP) | dTTP + NAD+ -> dTDP + H+ + NADP+ | cytosol | 2.7.1.23 | B795_RS0114920 | -
NADP phosphatase | H2O + NADP+ -> NAD+ + phosphate | cytosol | 3.1.3.-, 3.1.3.1, 3.1.3.2 | WP_017396708.1 | -
nicotinamide-nucleotide adenylyltransferase | ATP + H+ + NMN -> NAD+ + Diphosphate | cytosol | 2.7.7.1, 2.7.7.18 | B795_RS0113970 or WP_004640076.1 | -
NMN phosphatase | ADP + H+ + NMN -> ATP + N-Ribosylnicotinamide | cytosol | 3.1.3.2 | B795_RS0108360 | -
nicotinamidase | H2O + Nicotinamide -> Nicotinate + Ammonium | cytosol | 3.5.1.19 | B795_RS0100300 or WP_008942098.1 | -
NAD(P) transhydrogenase (B-specific) | NAD+ + NADPH <-> NADH + NADP+ | cytosol | 1.6.1.1 | B795_RS0104650 or (B795_RS0106830 or B795_RS0106825) or (B795_RS0106835 or DS737_RS13170 [WP_004637936.1]) | -

Genes: WP_008941799.1, B795_RS0101785, WP_005089819.1, 1221299.3.345.peg, B795_RS0114920, WP_017396708.1, 1221299.3.2951.peg, B795_RS0115265, WP_008941769.1, B795_RS0100225, WP_008942107.1, B795_RS0113970, WP_004640076.1, B795_RS0108360, B795_RS0100300, WP_008942098.1, 1221299.3.2695_6.peg, WP_026056320.1, B795_RS0109255, 1221299.3.1577.peg, 1221299.3.1930.peg, B795_RS0104650, B795_RS0106830, B795_RS0106825, B795_RS0106835, DS737_RS13170